AGORA 1.03 Prevotella bivia DSM 20514: Transport, extracellular
Organism: Prevotella bivia DSM 20514
100 reactions and 26 genes.

reaction | equation | compartment | EC | gene rule | PMID
meso-2,6-Diaminoheptanedioate transport via proton symport, reversible | meso-2,6-Diaminoheptanedioate [extracellular space] + H+ [extracellular space] <-> meso-2,6-Diaminoheptanedioate [cytosol] + H+ [cytosol] | several | - | - | -
2-Demethylmenaquinone 8 uptake via ABC transporter | 2-Demethylmenaquinone 8 [extracellular space] + ATP [cytosol] + H2O [cytosol] -> 2-Demethylmenaquinone 8 [cytosol] + ADP [cytosol] + H+ [cytosol] + phosphate [cytosol] | several | - | - | -
2-Oxobutanoate transport via proton symport, reversible | 2-Oxobutanoate [extracellular space] + H+ [extracellular space] <-> 2-Oxobutanoate [cytosol] + H+ [cytosol] | several | - | - | -
4-aminobenzoic acid transport via proton symport | 4-Aminobenzoate [extracellular space] + H+ [extracellular space] -> 4-Aminobenzoate [cytosol] + H+ [cytosol] | several | - | - | -
Acetaldehyde Reversible Transport | acetaldehyde [extracellular space] <-> acetaldehyde [cytosol] | several | - | - | -
Acetate Reversible Transport via Proton Symport | acetate [extracellular space] + H+ [extracellular space] <-> acetate [cytosol] + H+ [cytosol] | several | - | - | -
adenine transport in via proton symport, reversible | Adenine [extracellular space] + H+ [extracellular space] <-> Adenine [cytosol] + H+ [cytosol] | several | - | - | -
Adenosine Transport Cnt3 | Adenosine [extracellular space] + H+ [extracellular space] <-> Adenosine [cytosol] + H+ [cytosol] | several | - | g.27853.CDS.231 | -
Adenosylcobalamin transport via ABC system | Adenosylcobalamin [extracellular space] + ATP [cytosol] + H2O [cytosol] -> Adenosylcobalamin [cytosol] + ADP [cytosol] + H+ [cytosol] + phosphate [cytosol] | several | - | g.27853.CDS.2136 and g.27853.CDS.2017 and unknown gene | -
L-Alanine Reversible Transport via Proton Symport | L-alanine [extracellular space] + H+ [extracellular space] <-> L-alanine [cytosol] + H+ [cytosol] | several | - | - | -
AMP transport in via proton symport, irreversible | AMP [extracellular space] + H+ [extracellular space] -> AMP [cytosol] + H+ [cytosol] | several | - | - | -
L arginine transport in via proton symport | L-argininium(1+) [extracellular space] + H+ [extracellular space] -> L-argininium(1+) [cytosol] + H+ [cytosol] | several | - | unknown gene | -
L-asparagine reversible transport via proton symport | L-asparagine [extracellular space] + H+ [extracellular space] <-> L-asparagine [cytosol] + H+ [cytosol] | several | - | - | -
L-aspartate reversible transport via proton symport | L-aspartate(1-) [extracellular space] + H+ [extracellular space] <-> L-aspartate(1-) [cytosol] + H+ [cytosol] | several | - | - | -
Calcium transport via proton antiport, irreversible | calcium(2+) [extracellular space] + H+ [cytosol] -> calcium(2+) [cytosol] + H+ [extracellular space] | several | - | unknown gene | -
Cob(1)alamin transport via ABC system | ATP [cytosol] + Cob(I)alamin [extracellular space] + H2O [cytosol] -> ADP [cytosol] + Cob(I)alamin [cytosol] + H+ [cytosol] + phosphate [cytosol] | several | 3.6.3.33 | g.27853.CDS.2017 and unknown genes and g.27853.CDS.2136 | -
Cob(II)alamin transport via ABC system | ATP [cytosol] + Cob(II)alamin [extracellular space] + H2O [cytosol] -> ADP [cytosol] + Cob(II)alamin [cytosol] + H+ [cytosol] + phosphate [cytosol] | several | - | g.27853.CDS.2017 and unknown gene and g.27853.CDS.2136 | -
cadmium transport out via ABC system | ATP [cytosol] + Cadmium [cytosol] + H2O [cytosol] -> ADP [cytosol] + Cadmium [extracellular space] + H+ [cytosol] + phosphate [cytosol] | several | 3.6.3.3, 3.6.3.46 | g.27853.CDS.51 or g.27853.CDS.1281 | -
cadmium transport out via antiport, reversible | Cadmium [cytosol] + H+ [extracellular space] + potassium [extracellular space] <-> Cadmium [extracellular space] + H+ [cytosol] + potassium [cytosol] | several | - | g.27853.CDS.2075 | -
potassium transport via uniport reversible (facilitated diffusion) | potassium [extracellular space] <-> potassium [cytosol] | several | - | g.27853.CDS.2086 | -
potassium proton antiporter irreversible | H+ [extracellular space] + potassium [cytosol] -> H+ [cytosol] + potassium [extracellular space] | several | - | g.27853.CDS.1467 or g.27853.CDS.1332 | -
H+/K+ Gastric/Non-Gastric P-ATPase And ABC ATPase | ATP [cytosol] + H2O [cytosol] + potassium [extracellular space] -> ADP [cytosol] + H+ [extracellular space] + potassium [cytosol] + phosphate [cytosol] | several | 3.6.3.10, 3.6.3.12 | g.27853.CDS.1689 or g.27853.CDS.1546 or g.27853.CDS.1394 | -
Zinc transport out via antiport | H+ [extracellular space] + potassium [extracellular space] + Zinc [cytosol] <-> H+ [cytosol] + potassium [cytosol] + Zinc [extracellular space] | several | - | g.27853.CDS.2075 | -
Cys-Gly Transport in via Proton Symport | L-cysteinylglycine [extracellular space] + 2 H+ [extracellular space] -> L-cysteinylglycine [cytosol] + 2 H+ [cytosol] | several | - | - | -
CO2 Transporter via Diffusion | CO2 [extracellular space] <-> CO2 [cytosol] | several | - | unknown gene | -
cytosine transport in via proton symport | cytosine [extracellular space] + H+ [extracellular space] -> cytosine [cytosol] + H+ [cytosol] | several | - | - | -
L-cysteine reversible transport via proton symport | L-cysteine [extracellular space] + H+ [extracellular space] <-> L-cysteine [cytosol] + H+ [cytosol] | several | - | - | -
Cytidine Transport in via Proton Symport, Reversible | Cytidine [extracellular space] + H+ [extracellular space] <-> Cytidine [cytosol] + H+ [cytosol] | several | - | g.27853.CDS.231 | -
Cobalt transport via ABC system | ATP [cytosol] + Co2+ [extracellular space] + H2O [cytosol] -> ADP [cytosol] + Co2+ [cytosol] + H+ [cytosol] + phosphate [cytosol] | several | - | - | -
deoxyadenosine transport in via proton symport reversible | 2-deoxyadenosine [extracellular space] + H+ [extracellular space] <-> 2-deoxyadenosine [cytosol] + H+ [cytosol] | several | - | unknown gene and g.27853.CDS.231 | -
deoxycytidine transport in via proton symport reversible | Deoxycytidine [extracellular space] + H+ [extracellular space] <-> Deoxycytidine [cytosol] + H+ [cytosol] | several | - | g.27853.CDS.231 | -
deoxyguanosine transport in via proton symport | Deoxyguanosine [extracellular space] + H+ [extracellular space] -> Deoxyguanosine [cytosol] + H+ [cytosol] | several | - | g.27853.CDS.231 | -
deoxyinosine transport in via proton symport | Deoxyinosine [extracellular space] + H+ [extracellular space] -> Deoxyinosine [cytosol] + H+ [cytosol] | several | - | g.27853.CDS.231 | -
deoxyuridine transport in via proton symport | Deoxyuridine [extracellular space] + H+ [extracellular space] -> Deoxyuridine [cytosol] + H+ [cytosol] | several | - | g.27853.CDS.231 | -
iron (II) transport via ABC system | ATP [cytosol] + Fe2+ [extracellular space] + H2O [cytosol] -> ADP [cytosol] + Fe2+ [cytosol] + H+ [cytosol] + phosphate [cytosol] | several | - | g.27853.CDS.7 | -
iron (III) transport via ABC system | ATP [cytosol] + Fe3+ [extracellular space] + H2O [cytosol] -> ADP [cytosol] + Fe3+ [cytosol] + H+ [cytosol] + phosphate [cytosol] | several | 3.6.3.30 | unknown gene | -
formate transport in via proton symport | Formate [extracellular space] + H+ [extracellular space] <-> Formate [cytosol] + H+ [cytosol] | several | - | - | -
fumarate reversible transport via symport | Fumarate [extracellular space] + H+ [extracellular space] <-> Fumarate [cytosol] + H+ [cytosol] | several | - | - | -
Glycoaldehydye reversible transport | glycolaldehyde [extracellular space] <-> glycolaldehyde [cytosol] | several | - | - | -
D-glucose transport via ABC system | ATP [cytosol] + D-glucose [extracellular space] + H2O [cytosol] -> ADP [cytosol] + D-glucose [cytosol] + H+ [cytosol] + phosphate [cytosol] | several | 3.6.3.17 | - | -
L-glutamine reversible transport via proton symport | L-glutamine [extracellular space] + H+ [extracellular space] <-> L-glutamine [cytosol] + H+ [cytosol] | several | - | - | -
glycerol-3-phosphate transport in via proton symport | Glycerol 3-phosphate [extracellular space] + H+ [extracellular space] <-> Glycerol 3-phosphate [cytosol] + H+ [cytosol] | several | - | g.27853.CDS.865 | -
Glycerol Transport via Channel | Glycerol [cytosol] <-> Glycerol [extracellular space] | several | - | g.27853.CDS.1963 | -
Guanosine Transport in via Proton Symport Reversible | Guanosine [extracellular space] + H+ [extracellular space] <-> Guanosine [cytosol] + H+ [cytosol] | several | - | g.27853.CDS.231 | -
oxidized glutathione irreversible uniport | Oxidized glutathione [extracellular space] -> Oxidized glutathione [cytosol] | several | - | unknown gene | -
Transport of Guanine | Guanine [extracellular space] <-> Guanine [cytosol] | several | - | - | -
guanine transport in via proton symport | Guanine [extracellular space] + H+ [extracellular space] -> Guanine [cytosol] + H+ [cytosol] | several | - | - | -
H2O Transport via Diffusion | H2O [extracellular space] <-> H2O [cytosol] | several | - | unknown gene | -
h2s transport (diffusion) | Hydrogen sulfide [extracellular space] <-> Hydrogen sulfide [cytosol] | several | - | - | -
Heme transport via ABC system | ATP [cytosol] + H2O [cytosol] + Protoheme [extracellular space] -> ADP [cytosol] + H+ [cytosol] + Protoheme [cytosol] + phosphate [cytosol] | several | 3.6.3.41 | unknown gene | -
Mercury (Hg+2) ABC transporter | ATP [cytosol] + H2O [cytosol] + Hg2+ [cytosol] -> ADP [cytosol] + H+ [cytosol] + Hg2+ [extracellular space] + phosphate [cytosol] | several | - | g.27853.CDS.51 or g.27853.CDS.1281 | -
L-histidine transport via ABC system | ATP [cytosol] + H2O [cytosol] + L-histidine [extracellular space] -> ADP [cytosol] + H+ [cytosol] + L-histidine [cytosol] + phosphate [cytosol] | several | 3.6.3.21 | unknown gene | -
Hypoxanthine transport irreversible | Hypoxanthine [extracellular space] -> Hypoxanthine [cytosol] | several | - | g.27853.CDS.551 | -
L-isoleucine reversible transport via proton symport | H+ [extracellular space] + L-isoleucine [extracellular space] <-> H+ [cytosol] + L-isoleucine [cytosol] | several | - | unknown gene | -
Inosine Transport in via Proton Symport, Reversible | H+ [extracellular space] + Inosine [extracellular space] <-> H+ [cytosol] + Inosine [cytosol] | several | - | g.27853.CDS.231 | -
lactose transport via ABC system (import) | ATP [cytosol] + H2O [cytosol] + Lactose [extracellular space] -> ADP [cytosol] + H+ [cytosol] + Lactose [cytosol] + phosphate [cytosol] | several | - | - | -
L-leucine reversible transport via proton symport | H+ [extracellular space] + L-leucine [extracellular space] <-> H+ [cytosol] + L-leucine [cytosol] | several | - | - | -
L-lysine transport out via proton antiport reversible | H+ [extracellular space] + L-lysinium(1+) [cytosol] <-> H+ [cytosol] + L-lysinium(1+) [extracellular space] | several | - | g.27853.CDS.212 | -
maltose transport via ABC system | ATP [cytosol] + H2O [cytosol] + Maltose [extracellular space] -> ADP [cytosol] + H+ [cytosol] + Maltose [cytosol] + phosphate [cytosol] | several | 3.6.3.19 | - | -
mannose transport via ABC transporter | ATP [cytosol] + H2O [cytosol] + D-Mannose [extracellular space] -> ADP [cytosol] + H+ [cytosol] + D-Mannose [cytosol] + phosphate [cytosol] | several | - | - | -
L-methionine-S-oxide reductase, reversible | L-Methionine Sulfoxide + Reduced thioredoxin <-> H2O + L-methionine + Oxidized thioredoxin | cytosol | - | g.27853.CDS.478 | -
L-methionine reversible transport via proton symport | H+ [extracellular space] + L-methionine [extracellular space] <-> H+ [cytosol] + L-methionine [cytosol] | several | - | - | -
magnesium transport via ABC system | ATP [cytosol] + H2O [cytosol] + magnesium [extracellular space] -> ADP [cytosol] + H+ [cytosol] + magnesium [cytosol] + phosphate [cytosol] | several | 3.6.3.2 | unknown gene | -
Menaquinone Secretion/ Uptake (Menaquinone 8) | Menaquinone 8 [cytosol] <-> Menaquinone 8 [extracellular space] | several | - | - | -
manganese transport in via proton symport | H+ [extracellular space] + Mn2+ [extracellular space] -> H+ [cytosol] + Mn2+ [cytosol] | several | - | g.27853.CDS.1037 | -
Nicotinic acid transport by proton symport reversible | H+ [cytosol] + Nicotinate [cytosol] <-> H+ [extracellular space] + Nicotinate [extracellular space] | several | - | - | -
Sodium Proton Antiporter (H:Na Is 1:1) | H+ [extracellular space] + Sodium [cytosol] <-> H+ [cytosol] + Sodium [extracellular space] | several | - | g.27853.CDS.1107 or g.27853.CDS.178 or (g.27853.CDS.178 and unknown gene) | -
Transport of Ammonium ion | Ammonium [extracellular space] <-> Ammonium [cytosol] | several | - | - | -
O2 Transport (Diffusion) | O2 [extracellular space] <-> O2 [cytosol] | several | - | unknown gene | -
Octadecanoate transport via proton symport | H+ [extracellular space] + octadecanoate (n-C18:0) [extracellular space] -> H+ [cytosol] + octadecanoate (n-C18:0) [cytosol] | several | - | unknown gene | -
Fatty Acid Transport via Diffusion | octadecenoate (n-C18:1) [extracellular space] <-> octadecenoate (n-C18:1) [cytosol] | several | - | - | -
orntithine reversible transport in via proton symport | H+ [extracellular space] + Ornithine [extracellular space] <-> H+ [cytosol] + Ornithine [cytosol] | several | - | - | -
Lead (Pb+2) ABC transporter | ATP [cytosol] + H2O [cytosol] + Lead [cytosol] -> ADP [cytosol] + H+ [cytosol] + Lead [extracellular space] + phosphate [cytosol] | several | - | g.27853.CDS.1281 or g.27853.CDS.51 | -
L-phenylalanine reversible transport via proton symport | H+ [extracellular space] + L-phenylalanine [extracellular space] <-> H+ [cytosol] + L-phenylalanine [cytosol] | several | - | unknown gene | -
phosphate transport via ABC system | ATP [cytosol] + H2O [cytosol] + phosphate [extracellular space] -> ADP [cytosol] + H+ [cytosol] + 2 phosphate [cytosol] | several | 3.6.3.27 | - | -
Transport of Orthophosphate | H+ [extracellular space] + phosphate [extracellular space] <-> H+ [cytosol] + phosphate [cytosol] | several | - | g.27853.CDS.1295 | -
PIt7ir | 3 Sodium [extracellular space] + phosphate [extracellular space] -> 3 Sodium [cytosol] + phosphate [cytosol] | several | - | g.27853.CDS.1839 | -
Pantothenate transport via ECF transporter | ATP [cytosol] + H2O [cytosol] + (R)-Pantothenate [extracellular space] -> ADP [cytosol] + H+ [cytosol] + phosphate [cytosol] + (R)-Pantothenate [cytosol] | several | - | - | -
Diphosphate export via proton symport | H+ [cytosol] + Diphosphate [cytosol] -> H+ [extracellular space] + Diphosphate [extracellular space] | several | - | g.27853.CDS.1295 | -
L-proline transport via ABC system | ATP [cytosol] + H2O [cytosol] + L-proline [extracellular space] -> ADP [cytosol] + H+ [cytosol] + phosphate [cytosol] + L-proline [cytosol] | several | - | unknown gene | -
Ubiquinone-8 uptake via ABC transporter | ATP [cytosol] + H2O [cytosol] + Ubiquinone-8 [extracellular space] -> ADP [cytosol] + H+ [cytosol] + phosphate [cytosol] + Ubiquinone-8 [cytosol] | several | - | - | -
L-serine reversible transport via proton symport | H+ [extracellular space] + L-serine [extracellular space] <-> H+ [cytosol] + L-serine [cytosol] | several | - | - | -
Siroheme transport via ABC system | ATP [cytosol] + H2O [cytosol] + Siroheme [extracellular space] -> ADP [cytosol] + H+ [cytosol] + phosphate [cytosol] + Siroheme [cytosol] | several | - | - | -
sulfate transport in via proton symport | H+ [extracellular space] + sulfate [extracellular space] <-> H+ [cytosol] + sulfate [cytosol] | several | - | unknown gene | -
spermidine transport via ABC system | ATP [cytosol] + H2O [cytosol] + Spermidine [extracellular space] -> ADP [cytosol] + H+ [cytosol] + phosphate [cytosol] + Spermidine [cytosol] | several | 3.6.3.31 | unknown gene | -
succinate transport via proton symport | H+ [extracellular space] + Succinate [extracellular space] <-> H+ [cytosol] + Succinate [cytosol] | several | - | - | -
Thymidine Transport in via Proton Symport Reversible | H+ [extracellular space] + Thymidine [extracellular space] <-> H+ [cytosol] + Thymidine [cytosol] | several | - | g.27853.CDS.231 | -
Thiamine Transport in via Proton Antiport | H+ [cytosol] + Thiamin [extracellular space] <-> H+ [extracellular space] + Thiamin [cytosol] | several | - | unknown gene | -
L-threonine reversible transport via proton symport | H+ [extracellular space] + L-threonine [extracellular space] <-> H+ [cytosol] + L-threonine [cytosol] | several | - | - | -
L-tryptophan reversible transport via proton symport | H+ [extracellular space] + L-tryptophan [extracellular space] <-> H+ [cytosol] + L-tryptophan [cytosol] | several | - | unknown gene | -
thiosulfate transport via ABC system | ATP [cytosol] + H2O [cytosol] + thiosulfate(2-) [extracellular space] -> ADP [cytosol] + H+ [cytosol] + phosphate [cytosol] + thiosulfate(2-) [cytosol] | several | 3.6.3.25 | unknown gene | -
Tetradecanoate transport via proton symport | H+ [extracellular space] + tetradecanoate (n-C14:0) [extracellular space] -> H+ [cytosol] + tetradecanoate (n-C14:0) [cytosol] | several | - | unknown gene | -
L-tyrosine reversible transport via proton symport | H+ [extracellular space] + L-tyrosine [extracellular space] <-> H+ [cytosol] + L-tyrosine [cytosol] | several | - | unknown gene | -
uracil transport in via proton symport | H+ [extracellular space] + uracil [extracellular space] -> H+ [cytosol] + uracil [cytosol] | several | - | g.27853.CDS.2063 | -
Uridine Transport in via Proton Symport Reversible | H+ [extracellular space] + Uridine [extracellular space] <-> H+ [cytosol] + Uridine [cytosol] | several | - | g.27853.CDS.231 | -
L-valine reversible transport via proton symport | H+ [extracellular space] + L-valine [extracellular space] <-> H+ [cytosol] + L-valine [cytosol] | several | - | unknown gene | -
xanthine transport in via proton symport | H+ [extracellular space] + Xanthine [extracellular space] -> H+ [cytosol] + Xanthine [cytosol] | several | - | g.27853.CDS.247 | -
Major Facilitator(MFS) TCDB:2.A.1.14.6 | Chloride [extracellular space] <-> Chloride [cytosol] | several | - | g.27853.CDS.766 | -
Copper transport via ABC system | ATP [cytosol] + Cu2+ [extracellular space] + H2O [cytosol] -> ADP [cytosol] + Cu2+ [cytosol] + H+ [cytosol] + phosphate [cytosol] | several | 3.6.3.4 | g.27853.CDS.51 or g.27853.CDS.1281 | -
Copper export via ATPase | ATP [cytosol] + Cu2+ [cytosol] + H2O [cytosol] -> ADP [cytosol] + Cu2+ [extracellular space] + H+ [cytosol] + phosphate [cytosol] | several | 3.6.3, 3.6.3.4 | g.27853.CDS.1281 or g.27853.CDS.51 | -

Genes: g.27853.CDS.231, g.27853.CDS.2136, g.27853.CDS.2017, g.27853.CDS.51, g.27853.CDS.1281, g.27853.CDS.2075, g.27853.CDS.7, g.27853.CDS.865, g.27853.CDS.1963, g.27853.CDS.1689, g.27853.CDS.1546, g.27853.CDS.1394, g.27853.CDS.551, g.27853.CDS.2086, g.27853.CDS.1467, g.27853.CDS.1332, g.27853.CDS.212, g.27853.CDS.478, g.27853.CDS.1037, g.27853.CDS.1107, g.27853.CDS.178, g.27853.CDS.1295, g.27853.CDS.1839, g.27853.CDS.2063, g.27853.CDS.247, g.27853.CDS.766